v1 (niazchebuet/mazie_CH): Arachidonic acid metabolism
Organism: Zea mays
17 reactions and 7 genes.
The model file names no subsystems; reactions are grouped by the subsystem or pathway that their identifiers have in BiGG, VMH, KEGG or MetaCyc, so a group may be only a fragment of its pathway.

reaction | equation | compartment | EC | gene rule | PMID
Arachidonate oxygen 15-oxidoreductase | Oxygen + Arachidonate ⇌ 15(S)-Hpete |  Mesophyll plastid | - | lox10 | -
Glutathione  15-HPETE oxidoreductase | 2 Glutathione + 15(S)-Hpete → H2O + Glutathione Disulfide + (15S)-15-Hydroxy-5,8,11-Cis-13-Trans-Eicosatetraenoate |  Mesophyll plastid | - | LOC541968 or LOC100272844 or LOC541968 or LOC100283257 or LOC100272844 or LOC100283257 | -
Arachidonate oxygen 5-oxidoreductase | Oxygen + Arachidonate ⇌ 5(S)-Hpete |  Mesophyll plastid | - | lox10 | -
arachidonate oxygen 5-oxidoreductase | 5(S)-Hpete ⇌ H2O + Leukotriene A4 |  Mesophyll plastid | - | lox10 | -
(7E,9E,11Z,14Z)-(5S,6S)-5,6-Epoxyicosa-7,9,11,14-tetraenoate hydrolase | H2O + Leukotriene A4 → Leukotriene B4 |  Mesophyll plastid | - | LOC100382637 | -
Glutathione  5-HPETE oxidoreductase | 2 Glutathione + 5(S)-Hpete → H2O + Glutathione Disulfide + 5(S)-Hete |  Mesophyll plastid | - | LOC541968 or LOC100272844 or LOC541968 or LOC100283257 or LOC100272844 or LOC100283257 | -
(5Z,13E)-(15S)-9alpha,11alpha-epidioxy-15-hydroxyprosta-5,13- dienoate E-isomerase | Prostaglandin H2 ⇌ 5Z13E-15S-1115-Dihydroxy-9-Oxopros |  Bundle sheath cytosol | - | LOC100282649 | -
(5Z,13E)-(15S)-9alpha,11alpha-epidioxy-15-hydroxyprosta-5,13- dienoate E-isomerase | Prostaglandin H2 ⇌ 5Z13E-15S-1115-Dihydroxy-9-Oxopros |  Mesophyll cytosol | - | LOC100282649 | -
(7E,9E,11Z,14Z)-(5S,6S)-5,6-Epoxyicosa-7,9,11,14-tetraenoate hydrolase | H2O + Leukotriene A4 → Leukotriene B4 |  Bundle sheath mitochondria | - | LOC100382637 | -
(7E,9E,11Z,14Z)-(5S,6S)-5,6-Epoxyicosa-7,9,11,14-tetraenoate hydrolase | H2O + Leukotriene A4 → Leukotriene B4 |  Bundle sheath plastid | - | LOC100382637 | -
(7E,9E,11Z,14Z)-(5S,6S)-5,6-Epoxyicosa-7,9,11,14-tetraenoate hydrolase | H2O + Leukotriene A4 → Leukotriene B4 |  Bundle Sheath Peroxisome | - | LOC100382637 | -
(7E,9E,11Z,14Z)-(5S,6S)-5,6-Epoxyicosa-7,9,11,14-tetraenoate hydrolase | H2O + Leukotriene A4 → Leukotriene B4 |  Mesophyll mitochondria | - | LOC100382637 | -
(5-Glutamyl)-peptide amino-acid 5-glutamyltransferase | Amino Acid + Leukotriene C4 → 5-L-Glutamyl Amino Acid + Leukotriene D4 |  Bundle sheath mitochondria | - | LOC103634830 | -
(5-Glutamyl)-peptide amino-acid 5-glutamyltransferase | Amino Acid + Leukotriene C4 → 5-L-Glutamyl Amino Acid + Leukotriene D4 |  Bundle sheath plastid | - | LOC103634830 | -
(5-Glutamyl)-peptide amino-acid 5-glutamyltransferase | Amino Acid + Leukotriene C4 → 5-L-Glutamyl Amino Acid + Leukotriene D4 |  Bundle Sheath Peroxisome | - | LOC103634830 | -
(5-Glutamyl)-peptide amino-acid 5-glutamyltransferase | Amino Acid + Leukotriene C4 → 5-L-Glutamyl Amino Acid + Leukotriene D4 |  Mesophyll mitochondria | - | LOC103634830 | -
(5-Glutamyl)-peptide amino-acid 5-glutamyltransferase | Amino Acid + Leukotriene C4 → 5-L-Glutamyl Amino Acid + Leukotriene D4 |  Mesophyll plastid | - | LOC103634830 | -